One subsystem of iNS937 (AdrianoSilva19/Lipid_GEM), a genome-scale metabolic model of an organism or community that the file does not name: 3 reactions and 2 genes.

- trans,trans-Farnesyl diphosphate + Isopentenyl diphosphate => Diphosphate + trans,trans,cis-Geranylgeranyl diphosphate in the cytoplasm. trans,trans,cis-geranylgeranyl diphosphate synthase, encoded by NSV4U003447.m.19982 or evm.model.NODE_26994_length_2718_cov_14.907285.1.
- 7 Isopentenyl diphosphate + trans,trans,cis-Geranylgeranyl diphosphate => Dehydrodolichol diphosphate + 7 Diphosphate in the cytoplasm. dehydrodolichol diphosphate synthase, no gene assigned.
- Dehydrodolichol diphosphate + 2 NADH => Dolichyl diphosphate + 2 NAD+ in the cytoplasm. dehydrodolichol diphosphate saturase, no gene assigned.

Genes: NSV4U003447.m.19982, evm.model.NODE_26994_length_2718_cov_14.907285.1

Subsystem: Terpenoid backbone biosynthesis